Fatty acid elongation in Lactobacillus delbrueckii subsp. bulgaricus ATCC 11842 = JCM 1002
Subsystem of Lactobacillus delbrueckii subsp. bulgaricus ATCC 11842 (Tjmoutinho/Lactobacillus), a genome-scale metabolic model of Lactobacillus delbrueckii subsp. bulgaricus ATCC 11842 = JCM 1002. It holds 6 reactions and 1 gene.
The model file names no subsystems; reactions are grouped by the subsystem or pathway that their identifiers have in BiGG, VMH, KEGG or MetaCyc, so a group may be only a fragment of its pathway.

1. Hexanoyl-CoA:acetyl-CoA C-acyltransferase (rxn03248_c), EC 2.3.1.16
   Acetyl-CoA + Hexanoyl-CoA <=> CoA + 3-Oxooctanoyl-CoA  (cytosol)
   Genes: 390333_._7_._peg_._812

2. Octanoyl-CoA:acetyl-CoA C-acyltransferase (rxn02680_c), EC 2.3.1.16
   Acetyl-CoA + Octanoyl-CoA <=> CoA + 3-Oxodecanoyl-CoA  (cytosol)
   Genes: 390333_._7_._peg_._812

3. myristoyl-CoA:acetylCoA C-myristoyltransferase (rxn02804_c), EC 2.3.1.155, 2.3.1.16
   Acetyl-CoA + Myristoyl-CoA <=> CoA + 3-Oxopalmitoyl-CoA  (cytosol)
   Genes: 390333_._7_._peg_._812

4. Decanoyl-CoA:acetyl-CoA C-acyltransferase (rxn03243_c), EC 2.3.1.16
   Acetyl-CoA + Decanoyl-CoA <=> CoA + 3-Oxododecanoyl-CoA  (cytosol)
   Genes: 390333_._7_._peg_._812

5. butanoyl-CoA:acetyl-CoA C-butanoyltransferase (rxn00874_c), EC 2.3.1.16, 2.3.1.9
   Acetyl-CoA + Butyryl-CoA <=> CoA + 3-Oxohexanoyl-CoA  (cytosol)
   Genes: 390333_._7_._peg_._812 or 390333_._7_._peg_._812

6. Lauroyl-CoA:acetyl-CoA C-acyltransferase (rxn06510_c), EC 2.3.1.16
   Acetyl-CoA + Lauroyl-CoA <=> CoA + 3-Oxotetradecanoyl-CoA  (cytosol)
   Genes: 390333_._7_._peg_._812